# Metabolic pathways - Virgibacillus dokdonensis (part 4 of 8)
KEGG pathway vpn01100
Organism: Virgibacillus dokdonensis (Prokaryotes > Bacteria > Bacilli > Virgibacillus)
Derived from the reference map by orthology, which does not show that the pathway is active here.

## Heme biosynthesis, plants and bacteria, glutamate => heme (module M00121, partly present)
2. L-Glutamyl-tRNA(Glu) <=> (S)-4-Amino-5-oxopentanoate. Reaction R04109 (hemA), as in step 1 of module M00926.
3. (S)-4-Amino-5-oxopentanoate <=> 5-Aminolevulinate. Reaction R02272 (hemL1, hemL), as in step 2 of module M00926.
4. 5-Aminolevulinate <=> Porphobilinogen. Reaction R00036 (hemB), as in step 3 of module M00926.
5. Porphobilinogen <=> Hydroxymethylbilane. Reaction R00084 (hemC), as in step 4 of module M00926.
6. Hydroxymethylbilane <=> Uroporphyrinogen III. Reaction R03165 (A21D_01520, A21D_03078), as in step 5 of module M00926.
7. Uroporphyrinogen III <=> Coproporphyrinogen III. Reaction R03197 (hemE), as in step 6 of module M00926.
8. Coproporphyrinogen III <=> Protoporphyrinogen IX. Reaction R03220 or R06895. No gene is listed for this step.
9. Protoporphyrinogen IX <=> Protoporphyrin. Protoporphyrinogen IX + 3 Oxygen <=> Protoporphyrin + 3 Hydrogen peroxide (R03222, EC 1.3.3.4). Catalysed by protoporphyrinogen/coproporphyrinogen III oxidase: hemY.
10. Protoporphyrin <=> Heme. Protoporphyrin + Fe2+ <=> Heme + 2 H+ (R00310, EC 4.98.1.1). Catalysed by protoporphyrin/coproporphyrin ferrochelatase: hemH.

## Pimeloyl-ACP biosynthesis, BioC-BioH pathway, malonyl-ACP => pimeloyl-ACP (module M00572, partly present)
1. Malonyl-[acyl-carrier protein] <=> Malonyl-[acp] methyl ester. Reaction R09543. No gene is listed for this step.
2. Malonyl-[acp] methyl ester <=> 3-Ketoglutaryl-[acp] methyl ester. Malonyl-[acp] methyl ester + Malonyl-[acyl-carrier protein] <=> 3-Ketoglutaryl-[acp] methyl ester + CO2 + Acyl-carrier protein (R10115, EC 2.3.1.179). Catalysed by 3-oxoacyl-[acyl-carrier-protein] synthase II: fabF.
3. 3-Ketoglutaryl-[acp] methyl ester <=> 3-Hydroxyglutaryl-[acp] methyl ester. 3-Ketoglutaryl-[acp] methyl ester + NADPH + H+ <=> 3-Hydroxyglutaryl-[acp] methyl ester + NADP+ (R10116, EC 1.1.1.100). Catalysed by 3-oxoacyl-[acyl-carrier protein] reductase: actIII, lvr, fabG_2, fabG_4, fabG_6, fabG_7.
4. 3-Hydroxyglutaryl-[acp] methyl ester <=> Enoylglutaryl-[acp] methyl ester. 3-Hydroxyglutaryl-[acp] methyl ester <=> Enoylglutaryl-[acp] methyl ester + H2O (R10117, EC 4.2.1.59). Catalysed by 3-hydroxyacyl-[acyl-carrier-protein] dehydratase: fabZ.
5. Enoylglutaryl-[acp] methyl ester <=> Glutaryl-[acp] methyl ester. Enoylglutaryl-[acp] methyl ester + NADPH + H+ <=> Glutaryl-[acp] methyl ester + NADP+ (R10118, EC 1.3.1.10). Catalysed by enoyl-[acyl-carrier protein] reductase I: fabI.
6. Glutaryl-[acp] methyl ester <=> 3-Ketopimeloyl-[acp] methyl ester. Glutaryl-[acp] methyl ester + Malonyl-[acyl-carrier protein] <=> 3-Ketopimeloyl-[acp] methyl ester + CO2 + Acyl-carrier protein (R10119, EC 2.3.1.179). Catalysed by 3-oxoacyl-[acyl-carrier-protein] synthase II: fabF.
7. 3-Ketopimeloyl-[acp] methyl ester <=> 3-Hydroxypimeloyl-[acp] methyl ester. 3-Ketopimeloyl-[acp] methyl ester + NADPH + H+ <=> 3-Hydroxypimeloyl-[acp] methyl ester + NADP+ (R10120, EC 1.1.1.100). Catalysed by 3-oxoacyl-[acyl-carrier protein] reductase: actIII, lvr, fabG_2, fabG_4, fabG_6, fabG_7.
8. 3-Hydroxypimeloyl-[acp] methyl ester <=> Enoylpimeloyl-[acp] methyl ester. 3-Hydroxypimeloyl-[acp] methyl ester <=> Enoylpimeloyl-[acp] methyl ester + H2O (R10121, EC 4.2.1.59). Catalysed by 3-hydroxyacyl-[acyl-carrier-protein] dehydratase: fabZ.
9. Enoylpimeloyl-[acp] methyl ester <=> Pimeloyl-[acyl-carrier protein] methyl ester. Enoylpimeloyl-[acp] methyl ester + NADPH + H+ <=> Pimeloyl-[acyl-carrier protein] methyl ester + NADP+ (R10122, EC 1.3.1.10). Catalysed by enoyl-[acyl-carrier protein] reductase I: fabI.
10. Pimeloyl-[acyl-carrier protein] methyl ester <=> Pimeloyl-[acyl-carrier protein]. Reaction R09725. No gene is listed for this step.

## Methionine salvage pathway (module M00034, partly present)
1. L-Methionine <=> S-Adenosyl-L-methionine. Orthophosphate + Diphosphate + S-Adenosyl-L-methionine <=> ATP + L-Methionine + H2O (R00177, EC 2.5.1.6). Catalysed by S-adenosylmethionine synthetase: metK (A21D_02885).
2. S-Adenosyl-L-methionine <=> S-Adenosylmethioninamine. S-Adenosyl-L-methionine + H+ <=> S-Adenosylmethioninamine + CO2 (R00178, EC 4.1.1.50). Catalysed by S-adenosylmethionine decarboxylase: speH (A21D_02979).
3. S-Adenosylmethioninamine <=> 5'-Methylthioadenosine. S-Adenosylmethioninamine + Putrescine <=> 5'-Methylthioadenosine + Spermidine (R01920, EC 2.5.1.16). Catalysed by spermidine synthase: speE (A21D_01962).
4. 5'-Methylthioadenosine <=> 5-Methylthio-D-ribose. 5'-Methylthioadenosine + H2O <=> Adenine + 5-Methylthio-D-ribose (R01401, EC 3.2.2.9). Catalysed by adenosylhomocysteine nucleosidase: mtnN (A21D_03144).
5. 5-Methylthio-D-ribose <=> S-Methyl-5-thio-D-ribose 1-phosphate. ATP + 5-Methylthio-D-ribose <=> ADP + S-Methyl-5-thio-D-ribose 1-phosphate (R04143, EC 2.7.1.100). Catalysed by 5-methylthioribose kinase: mtnK (A21D_01170).
* Alternative to steps 4-5: 5'-Methylthioadenosine <=> S-Methyl-5-thio-D-ribose 1-phosphate. 5'-Methylthioadenosine + Orthophosphate <=> Adenine + S-Methyl-5-thio-D-ribose 1-phosphate (R01402, EC 2.4.2.28). Catalysed by purine-nucleoside/S-methyl-5'-thioadenosine phosphorylase / adenosine deaminase: A21D_03729.
6. S-Methyl-5-thio-D-ribose 1-phosphate <=> S-Methyl-5-thio-D-ribulose 1-phosphate (R04420, EC 5.3.1.23). Catalysed by methylthioribose-1-phosphate isomerase: mtnA (A21D_01169).
7. S-Methyl-5-thio-D-ribulose 1-phosphate <=> 2,3-Diketo-5-methylthiopentyl-1-phosphate. Reaction R07392. No gene is listed for this step.
8. 2,3-Diketo-5-methylthiopentyl-1-phosphate <=> 2-Hydroxy-3-keto-5-methylthiopentenyl-1-phosphate. Reaction R07393. No gene is listed for this step.
9. 2-Hydroxy-3-keto-5-methylthiopentenyl-1-phosphate <=> 1,2-Dihydroxy-5-(methylthio)pent-1-en-3-one. Reaction R07394. No gene is listed for this step.
10. 1,2-Dihydroxy-5-(methylthio)pent-1-en-3-one <=> 4-Methylthio-2-oxobutanoic acid. Reaction R07364. No gene is listed for this step.
11. 4-Methylthio-2-oxobutanoic acid => L-Methionine. Reaction R07396 or R12507. No gene is listed for this step.

## Leucine degradation, leucine => acetoacetate + acetyl-CoA (module M00036, partly present)
1. L-Leucine <=> 4-Methyl-2-oxopentanoate. L-Leucine + 2-Oxoglutarate <=> 4-Methyl-2-oxopentanoate + L-Glutamate (R01090, EC 2.6.1.42). Catalysed by branched-chain amino acid aminotransferase: ilvK.
2. 4-Methyl-2-oxopentanoate + Enzyme N6-(lipoyl)lysine => [Dihydrolipoyllysine-residue (2-methylpropanoyl)transferase] S-(3-methylbutanoyl)dihydrolipoyllysine. 4-Methyl-2-oxopentanoate + Thiamin diphosphate <=> 3-Methyl-1-hydroxybutyl-ThPP + CO2 (R07601, EC 1.2.4.4). Catalysed by 2-oxoisovalerate dehydrogenase E1 component subunit alpha: bfmBAA (A21D_03291); 2-oxoisovalerate dehydrogenase E1 component subunit beta: bfmBAB (A21D_03292). Then: 3-Methyl-1-hydroxybutyl-ThPP + Enzyme N6-(lipoyl)lysine <=> [Dihydrolipoyllysine-residue (2-methylpropanoyl)transferase] S-(3-methylbutanoyl)dihydrolipoyllysine + Thiamin diphosphate (R07602, EC 1.2.4.4). Catalysed by 2-oxoisovalerate dehydrogenase E1 component subunit alpha: bfmBAA; 2-oxoisovalerate dehydrogenase E1 component subunit beta: bfmBAB.
3. [Dihydrolipoyllysine-residue (2-methylpropanoyl)transferase] S-(3-methylbutanoyl)dihydrolipoyllysine <=> 3-Methylbutanoyl-CoA + Enzyme N6-(dihydrolipoyl)lysine. 3-Methylbutanoyl-CoA + Enzyme N6-(dihydrolipoyl)lysine <=> CoA + [Dihydrolipoyllysine-residue (2-methylpropanoyl)transferase] S-(3-methylbutanoyl)dihydrolipoyllysine (R04097, EC 2.3.1.168). Catalysed by 2-oxoisovalerate dehydrogenase E2 component (dihydrolipoyl transacylase): pdhC_2 (A21D_03293).
4. Enzyme N6-(dihydrolipoyl)lysine <=> Enzyme N6-(lipoyl)lysine. Reaction R07618 (pdhD_1, pdhD_2, pdhD_3), as in step 6 of module M00009.
5. From the product of step 3: 3-Methylbutanoyl-CoA <=> 3-Methylcrotonyl-CoA. 3-Methylbutanoyl-CoA + FAD <=> 3-Methylcrotonyl-CoA + FADH2 (R04095, EC 1.3.8.7). Catalysed by acyl-CoA dehydrogenase: acdA_2, mmgC_3.
6. 3-Methylcrotonyl-CoA <=> 3-Methylglutaconyl-CoA. Reaction R04138. No gene is listed for this step.
7. 3-Methylglutaconyl-CoA <=> (S)-3-Hydroxy-3-methylglutaryl-CoA. Reaction R02085. No gene is listed for this step.
8. (S)-3-Hydroxy-3-methylglutaryl-CoA <=> Acetoacetate. (S)-3-Hydroxy-3-methylglutaryl-CoA <=> Acetyl-CoA + Acetoacetate (R01360, EC 4.1.3.4). Catalysed by hydroxymethylglutaryl-CoA lyase: yngG (A21D_02581).

## Phenylacetate degradation, phenylaxetate => acetyl-CoA/succinyl-CoA (module M00878, partly present)
1. Phenylacetic acid <=> Phenylacetyl-CoA. ATP + Phenylacetic acid + CoA <=> AMP + Diphosphate + Phenylacetyl-CoA (R02539, EC 6.2.1.30). Catalysed by phenylacetate-CoA ligase: A21D_00390.
2. Phenylacetyl-CoA <=> 2-(1,2-Epoxy-1,2-dihydrophenyl)acetyl-CoA. Phenylacetyl-CoA + Oxygen + NADPH + H+ <=> 2-(1,2-Epoxy-1,2-dihydrophenyl)acetyl-CoA + H2O + NADP+ (R09838, EC 1.14.13.149). Catalysed by ring-1,2-phenylacetyl-CoA epoxidase subunit PaaA: paaA (A21D_00389); ring-1,2-phenylacetyl-CoA epoxidase subunit PaaB: paaB (A21D_00388); ring-1,2-phenylacetyl-CoA epoxidase subunit PaaC: paaC (A21D_00387); ring-1,2-phenylacetyl-CoA epoxidase subunit PaaD: paaD (A21D_00386).
3. 2-(1,2-Epoxy-1,2-dihydrophenyl)acetyl-CoA <=> 2-Oxepin-2(3H)-ylideneacetyl-CoA (R09837, EC 5.3.3.18). Catalysed by 2-(1,2-epoxy-1,2-dihydrophenyl)acetyl-CoA isomerase: paaG (A21D_00383), paaF (A21D_02656).
4. 2-Oxepin-2(3H)-ylideneacetyl-CoA <=> 3-Oxo-5,6-dehydrosuberyl-CoA semialdehyde. Reaction R09836. No gene is listed for this step.
5. 3-Oxo-5,6-dehydrosuberyl-CoA semialdehyde <=> 3-Oxo-5,6-dehydrosuberyl-CoA. Reaction R09820. No gene is listed for this step.
6. 3-Oxo-5,6-dehydrosuberyl-CoA <=> 5-Carboxy-2-pentenoyl-CoA. 3-Oxo-5,6-dehydrosuberyl-CoA + CoA <=> 5-Carboxy-2-pentenoyl-CoA + Acetyl-CoA (R09839, EC 2.3.1.223). Catalysed by 2-(1,2-epoxy-1,2-dihydrophenyl)acetyl-CoA isomerase: paaG, paaF.
7. 5-Carboxy-2-pentenoyl-CoA <=> (3S)-3-Hydroxyadipyl-CoA. 5-Carboxy-2-pentenoyl-CoA + H2O <=> (3S)-3-Hydroxyadipyl-CoA (R06942, EC 4.2.1.17). Catalysed by enoyl-CoA hydratase: echA8_2.
8. (3S)-3-Hydroxyadipyl-CoA <=> 3-Oxoadipyl-CoA. (3S)-3-Hydroxyadipyl-CoA + NAD+ <=> 3-Oxoadipyl-CoA + NADH + H+ (R06941, EC 1.1.1.157). Catalysed by 3-hydroxybutyryl-CoA dehydrogenase: mmgB_1 (A21D_00381), mmgB_2 (A21D_00967).
9. 3-Oxoadipyl-CoA <=> Succinyl-CoA. Succinyl-CoA + Acetyl-CoA <=> CoA + 3-Oxoadipyl-CoA (R00829, EC 2.3.1.16). Catalysed by acetyl-CoA acyltransferase: fadA, pcaF_2.

## Thiamine biosynthesis, prokaryotes, AIR (+ DXP/glycine) => TMP/TPP (module M00895, partly present)
1. Sulfur-carrier protein <=> Adenylyl-[sulfur-carrier protein]. Reaction R07459. No gene is listed for this step.
2. Adenylyl-[sulfur-carrier protein] <=> Thiocarboxy-[sulfur-carrier protein]. [Enzyme]-S-sulfanylcysteine + Adenylyl-[sulfur-carrier protein] + Reduced acceptor <=> AMP + Thiocarboxy-[sulfur-carrier protein] + [Enzyme]-cysteine + Acceptor (R07461, EC 2.8.1.4). Catalysed by tRNA uracil 4-sulfurtransferase: thiI (A21D_02938).
3. New starting compound: Glycine <=> Iminoglycine. Glycine + Oxygen <=> Iminoglycine + Hydrogen peroxide (R07463, EC 1.4.3.19). Catalysed by glycine oxidase: thiO (A21D_02455).
4. 1-Deoxy-D-xylulose 5-phosphate + Iminoglycine + Thiocarboxy-[sulfur-carrier protein] <=> 2-[(2R,5Z)-2-Carboxy-4-methylthiazol-5(2H)-ylidene]ethyl phosphate. 1-Deoxy-D-xylulose 5-phosphate + Iminoglycine + Thiocarboxy-[sulfur-carrier protein] <=> 2-[(2R,5Z)-2-Carboxy-4-methylthiazol-5(2H)-ylidene]ethyl phosphate + Sulfur-carrier protein + 2 H2O (R10247, EC 2.8.1.10). Catalysed by thiazole synthase: thiG (A21D_02457).
5. 2-[(2R,5Z)-2-Carboxy-4-methylthiazol-5(2H)-ylidene]ethyl phosphate <=> 2-(2-Carboxy-4-methylthiazol-5-yl)ethyl phosphate (R09977, EC 5.3.99.10). Catalysed by thiazole tautomerase (transcriptional regulator TenI): tenI (A21D_02454).
6. New starting compound: Aminoimidazole ribotide <=> 4-Amino-2-methyl-5-(phosphooxymethyl)pyrimidine. Reaction R03472. No gene is listed for this step.
7. 4-Amino-2-methyl-5-(phosphooxymethyl)pyrimidine <=> 4-Amino-5-hydroxymethyl-2-methylpyrimidine diphosphate. Reaction R04509 (thiD), as in step 3 of module M00899.
8. 4-Amino-5-hydroxymethyl-2-methylpyrimidine diphosphate + 2-(2-Carboxy-4-methylthiazol-5-yl)ethyl phosphate <=> Thiamin monophosphate. 4-Amino-5-hydroxymethyl-2-methylpyrimidine diphosphate + 2-(2-Carboxy-4-methylthiazol-5-yl)ethyl phosphate <=> Thiamin monophosphate + Diphosphate + CO2 (R10712, EC 2.5.1.3). Catalysed by thiamine-phosphate pyrophosphorylase: thiE.
9. Thiamin monophosphate <=> Thiamin diphosphate. ATP + Thiamin monophosphate <=> ADP + Thiamin diphosphate (R00617, EC 2.7.4.16). Catalysed by thiamine-monophosphate kinase: thiL (A21D_02069).

## De novo pyrimidine biosynthesis, glutamine (+ PRPP) => UMP (module M00051, partly present)
1. L-Glutamine <=> Carbamoyl phosphate. 2 ATP + L-Glutamine + HCO3- + H2O <=> 2 ADP + Orthophosphate + L-Glutamate + Carbamoyl phosphate (R00575, EC 6.3.5.5). Catalysed by carbamoyl-phosphate synthase large subunit: carB_1 (A21D_02608), carB_2 (A21D_03716); carbamoyl-phosphate synthase small subunit: carA_1 (A21D_02607), carA_2 (A21D_03717).
2. Carbamoyl phosphate <=> N-Carbamoyl-L-aspartate. Carbamoyl phosphate + L-Aspartate <=> Orthophosphate + N-Carbamoyl-L-aspartate (R01397, EC 2.1.3.2). Catalysed by aspartate carbamoyltransferase catalytic subunit: pyrB (A21D_03719).
3. N-Carbamoyl-L-aspartate <=> (S)-Dihydroorotate. (S)-Dihydroorotate + H2O <=> N-Carbamoyl-L-aspartate (R01993, EC 3.5.2.3). Catalysed by dihydroorotase: A21D_00559, pyrC (A21D_03718).
4. (S)-Dihydroorotate <=> Orotate. (S)-Dihydroorotate + NAD+ <=> Orotate + H+ + NADH (R01869, EC 1.3.1.14). Catalysed by dihydroorotate dehydrogenase electron transfer subunit: pyrK (A21D_03715); dihydroorotate dehydrogenase (NAD+) catalytic subunit: pyrD (A21D_03714).
5. Orotate + 5-Phospho-alpha-D-ribose 1-diphosphate <=> Orotidine 5'-phosphate. Orotidine 5'-phosphate + Diphosphate <=> Orotate + 5-Phospho-alpha-D-ribose 1-diphosphate (R01870, EC 2.4.2.10). Catalysed by orotate phosphoribosyltransferase: pyrE (A21D_03712).
6. Orotidine 5'-phosphate <=> UMP. Orotidine 5'-phosphate <=> UMP + CO2 (R00965, EC 4.1.1.23). Catalysed by orotidine-5'-phosphate decarboxylase: pyrF (A21D_03713).

## C5 isoprenoid biosynthesis, mevalonate pathway (module M00095, partly present)
1. Acetyl-CoA <=> Acetoacetyl-CoA. Reaction R00238 (thlA_1, mmgA, thlA_2, fadA, pcaF_2), as in step 28 of module M00087.
2. Acetoacetyl-CoA + Acetyl-CoA <=> (S)-3-Hydroxy-3-methylglutaryl-CoA. (S)-3-Hydroxy-3-methylglutaryl-CoA + CoA <=> Acetyl-CoA + H2O + Acetoacetyl-CoA (R01978, EC 2.3.3.10). Catalysed by hydroxymethylglutaryl-CoA synthase: pksG (A21D_03932).
3. (S)-3-Hydroxy-3-methylglutaryl-CoA <=> (R)-Mevalonate. Reaction R02082. No gene is listed for this step.
4. (R)-Mevalonate <=> (R)-5-Phosphomevalonate. ATP + (R)-Mevalonate <=> ADP + (R)-5-Phosphomevalonate (R02245, EC 2.7.1.36). Catalysed by mevalonate kinase: A21D_01100.
5. (R)-5-Phosphomevalonate <=> (R)-5-Diphosphomevalonate. ATP + (R)-5-Phosphomevalonate <=> ADP + (R)-5-Diphosphomevalonate (R03245, EC 2.7.4.2). Catalysed by phosphomevalonate kinase: A21D_01098.
6. (R)-5-Diphosphomevalonate <=> Isopentenyl diphosphate. ATP + (R)-5-Diphosphomevalonate <=> ADP + Orthophosphate + Isopentenyl diphosphate + CO2 (R01121, EC 4.1.1.33). Catalysed by diphosphomevalonate decarboxylase: thrB_2 (A21D_01099).
7. Isopentenyl diphosphate <=> Dimethylallyl diphosphate (R01123, EC 5.3.3.2). Catalysed by isopentenyl-diphosphate Delta-isomerase: fni (A21D_00636).

## NAD biosynthesis, tryptophan => quinolinate => NAD (module M00912, partly present)
1. L-Tryptophan <=> L-Formylkynurenine. L-Tryptophan + Oxygen <=> L-Formylkynurenine (R00678, EC 1.13.11.11). Catalysed by tryptophan 2,3-dioxygenase: kynA (A21D_02336).
2. L-Formylkynurenine <=> L-Kynurenine. L-Formylkynurenine + H2O <=> Formate + L-Kynurenine (R01959, EC 3.5.1.9). Catalysed by arylformamidase: kynB (A21D_02337).
3. L-Kynurenine <=> 3-Hydroxy-L-kynurenine. Reaction R01960. No gene is listed for this step.
4. 3-Hydroxy-L-kynurenine <=> 3-Hydroxyanthranilate. 3-Hydroxy-L-kynurenine + H2O <=> 3-Hydroxyanthranilate + L-Alanine (R02668, EC 3.7.1.3). Catalysed by kynureninase: kynU (A21D_02338).
5. 3-Hydroxyanthranilate <=> 2-Amino-3-carboxymuconate semialdehyde. Reaction R02665. No gene is listed for this step.
6. 2-Amino-3-carboxymuconate semialdehyde <=> Quinolinate. Quinolinate + H2O <=> 2-Amino-3-carboxymuconate semialdehyde (R04293). Non-enzymatic.
7. Quinolinate <=> Nicotinate D-ribonucleotide. Reaction R03348 (nadC), as in step 3 of module M00115.
8. Nicotinate D-ribonucleotide <=> Deamino-NAD+. Reaction R03005 (nadD), as in step 4 of module M00115.
9. Deamino-NAD+ <=> NAD+. Reaction R00189 (nadE), as in step 5 of module M00115.

## Semi-phosphorylative Entner-Doudoroff pathway, gluconate => glycerate-3P (module M00308, partly present)
1. D-Gluconic acid <=> 2-Dehydro-3-deoxy-D-gluconate. Reaction R01538. No gene is listed for this step.
2. 2-Dehydro-3-deoxy-D-gluconate <=> 2-Dehydro-3-deoxy-6-phospho-D-gluconate. ATP + 2-Dehydro-3-deoxy-D-gluconate <=> ADP + 2-Dehydro-3-deoxy-6-phospho-D-gluconate (R01541, EC 2.7.1.45). Catalysed by 2-dehydro-3-deoxygluconokinase: kdgK_1 (A21D_00557), kdgK_2 (A21D_01732).
3. 2-Dehydro-3-deoxy-6-phospho-D-gluconate <=> D-Glyceraldehyde 3-phosphate + Pyruvate (R05605, EC 4.1.2.14). Catalysed by 2-dehydro-3-deoxyphosphogluconate aldolase / (4S)-4-hydroxy-2-oxoglutarate aldolase: kdgA (A21D_01730).
4. D-Glyceraldehyde 3-phosphate <=> 3-Phospho-D-glyceroyl phosphate. Reaction R01061 (gapA, gapB), as in step 6 of module M00001. Alternatively: Reaction R01063 (gapB), as in step 6 of module M00001.
5. 3-Phospho-D-glyceroyl phosphate <=> 3-Phospho-D-glycerate. Reaction R01512 (pgk), as in step 7 of module M00001.

## Pyrimidine deoxyribonucleotide biosynthesis, UDP => dTTP (module M00938, partly present)
1. UDP <=> dUDP. Reaction R02018 (nrdE2, nrdB), as in step 7 of module M00053.
2. dUDP <=> dUTP. Reaction R02331 (ndk), as in step 8 of module M00053.
3. dUTP <=> dUMP. Reaction R02100. No gene is listed for this step.
4. dUMP <=> dTMP. dUMP + 5,10-Methylenetetrahydrofolate <=> Dihydrofolate + dTMP (R02101, EC 2.1.1.45). Catalysed by thymidylate synthase: thyA_1 (A21D_00455), thyA_2 (A21D_03425).
5. dTMP <=> dTDP. ATP + dTMP <=> ADP + dTDP (R02094, EC 2.7.4.9). Catalysed by dTMP kinase: tmk (A21D_01399).
6. dTDP <=> dTTP. ATP + dTDP <=> ADP + dTTP (R02093, EC 2.7.4.6). Catalysed by nucleoside-diphosphate kinase: ndk.

## Homoprotocatechuate degradation, homoprotocatechuate => 2-oxohept-3-enedioate (module M00533, partly present)
1. 3,4-Dihydroxyphenylacetate <=> 2-Hydroxy-5-carboxymethylmuconate semialdehyde. Reaction R03303. No gene is listed for this step.
2. 2-Hydroxy-5-carboxymethylmuconate semialdehyde <=> 5-Carboxymethyl-2-hydroxymuconate. 2-Hydroxy-5-carboxymethylmuconate semialdehyde + NAD+ + H2O <=> 5-Carboxymethyl-2-hydroxymuconate + NADH + H+ (R04418, EC 1.2.1.60). Catalysed by 5-carboxymethyl-2-hydroxymuconic-semialdehyde dehydrogenase: amnC (A21D_03944).
3. 5-Carboxymethyl-2-hydroxymuconate <=> 5-Carboxy-2-oxohept-3-enedioate (R04379, EC 5.3.3.10). Catalysed by 5-carboxymethyl-2-hydroxymuconate isomerase: hpcD (A21D_03939).
4. 5-Carboxy-2-oxohept-3-enedioate <=> 2-Hydroxyhepta-2,4-dienedioate. 5-Carboxy-2-oxohept-3-enedioate <=> 2-Hydroxyhepta-2,4-dienedioate + CO2 (R04380, EC 4.1.1.68). Catalysed by 5-oxopent-3-ene-1,2,5-tricarboxylate decarboxylase / 2-hydroxyhepta-2,4-diene-1,7-dioate isomerase: hpcE_1 (A21D_03940), hpcE_2 (A21D_03941).
5. 2-Hydroxyhepta-2,4-dienedioate <=> 2-Oxohept-3-enedioate. 2-Oxohept-3-enedioate <=> 2-Hydroxyhepta-2,4-dienedioate (R04134, EC 5.3.3.-). Catalysed by 5-oxopent-3-ene-1,2,5-tricarboxylate decarboxylase / 2-hydroxyhepta-2,4-diene-1,7-dioate isomerase: hpcE_1, hpcE_2.

## Adenine ribonucleotide degradation, AMP => Urate (module M00958, partly present)
1. AMP <=> IMP. Reaction R00181. No gene is listed for this step.
2. IMP <=> Inosine. IMP + H2O <=> Inosine + Orthophosphate (R01126, EC 3.1.3.5). Catalysed by 5'/3'-nucleotidase: surE (A21D_01095).
3. From the substrate of step 1: AMP <=> Adenosine. AMP + H2O <=> Adenosine + Orthophosphate (R00183, EC 3.1.3.5). Catalysed by 5'/3'-nucleotidase: surE.
4. Adenosine <=> Inosine. Adenosine + H2O <=> Inosine + Ammonia (R01560, EC 3.5.4.4). Catalysed by purine-nucleoside/S-methyl-5'-thioadenosine phosphorylase / adenosine deaminase: A21D_03729.
5. Inosine <=> Hypoxanthine. Inosine + Orthophosphate <=> Hypoxanthine + alpha-D-Ribose 1-phosphate (R01863, EC 2.4.2.1). Catalysed by purine-nucleoside phosphorylase: punA (A21D_03316); purine-nucleoside phosphorylase: deoD (A21D_02849); purine-nucleoside/S-methyl-5'-thioadenosine phosphorylase / adenosine deaminase: A21D_03729.
6. Hypoxanthine <=> Xanthine. Reaction R01768 or R01769. No gene is listed for this step.
7. Xanthine <=> Urate. Reaction R02103 or R02107. No gene is listed for this step.

## Phenylalanine biosynthesis, chorismate => phenylpyruvate => phenylalanine (module M00024, partly present)
1. Chorismate <=> Prephenate (R01715, EC 5.4.99.5). Catalysed by chorismate mutase: aroH (A21D_03377); 3-deoxy-7-phosphoheptulonate synthase / chorismate mutase: aroF_1.
2. Prephenate <=> Phenylpyruvate. Prephenate <=> Phenylpyruvate + H2O + CO2 (R01373, EC 4.2.1.51). Catalysed by prephenate dehydratase: pheA (A21D_03101).
3. Phenylpyruvate <=> L-Phenylalanine. L-Phenylalanine + 2-Oxoglutarate <=> Phenylpyruvate + L-Glutamate (R00694, EC 2.6.1.1, 2.6.1.9). Catalysed by aspartate aminotransferase: A21D_03402; histidinol-phosphate aminotransferase: hisC_1, hisC_2.

## Tyrosine biosynthesis, chorismate => HPP => tyrosine (module M00025, partly present)
1. Chorismate <=> Prephenate. Reaction R01715 (aroH, aroF_1), as in step 1 of module M00024.
2. Prephenate <=> 3-(4-Hydroxyphenyl)pyruvate. Prephenate + NAD+ <=> 3-(4-Hydroxyphenyl)pyruvate + CO2 + NADH + H+ (R01728, EC 1.3.1.12). Catalysed by prephenate dehydrogenase: A21D_03379.
3. 3-(4-Hydroxyphenyl)pyruvate <=> L-Tyrosine. L-Tyrosine + 2-Oxoglutarate <=> 3-(4-Hydroxyphenyl)pyruvate + L-Glutamate (R00734, EC 2.6.1.1, 2.6.1.9). Catalysed by aspartate aminotransferase: A21D_03402; histidinol-phosphate aminotransferase: hisC_1, hisC_2.

## GABA (gamma-Aminobutyrate) shunt (module M00027, partly present)
1. L-Glutamate <=> 4-Aminobutanoate. Reaction R00261. No gene is listed for this step.
2. 4-Aminobutanoate <=> Succinate semialdehyde. 4-Aminobutanoate + 2-Oxoglutarate <=> Succinate semialdehyde + L-Glutamate (R01648, EC 2.6.1.19). Catalysed by 4-aminobutyrate aminotransferase: davT (A21D_00502).
3. Succinate semialdehyde <=> Succinate. Succinate semialdehyde + NAD+ + H2O <=> Succinate + NADH + H+ (R00713, EC 1.2.1.16). Catalysed by succinate-semialdehyde dehydrogenase / glutarate-semialdehyde dehydrogenase: gabD_1 (A21D_02346), gabD_2 (A21D_02528). Alternatively: Succinate semialdehyde + NADP+ + H2O <=> Succinate + NADPH + H+ (R00714, EC 1.2.1.16, 1.2.1.79). Catalysed by succinate-semialdehyde dehydrogenase / glutarate-semialdehyde dehydrogenase: gabD_1, gabD_2.

## Isoleucine biosynthesis, pyruvate => 2-oxobutanoate (module M00535, partly present)
1. Pyruvate <=> (R)-2-Methylmalate. Reaction R07399. No gene is listed for this step.
2. (R)-2-Methylmalate <=> 2-Methylmaleate. (R)-2-Methylmalate <=> 2-Methylmaleate + H2O (R03896, EC 4.2.1.35). Catalysed by 3-isopropylmalate/(R)-2-methylmalate dehydratase large subunit: leuC; 3-isopropylmalate/(R)-2-methylmalate dehydratase small subunit: leuD.
3. 2-Methylmaleate <=> D-erythro-3-Methylmalate. 2-Methylmaleate + H2O <=> D-erythro-3-Methylmalate (R03898, EC 4.2.1.35). Catalysed by 3-isopropylmalate/(R)-2-methylmalate dehydratase large subunit: leuC; 3-isopropylmalate/(R)-2-methylmalate dehydratase small subunit: leuD.
4. D-erythro-3-Methylmalate <=> 2-Oxobutanoate. 2-Oxobutanoate + CO2 + NADH + H+ <=> D-erythro-3-Methylmalate + NAD+ (R00994, EC 1.1.1.85). Catalysed by 3-isopropylmalate dehydrogenase: leuB.

## Cysteine biosynthesis, methionine => cysteine (module M00609, partly present)
1. L-Methionine <=> S-Adenosyl-L-methionine. Reaction R00177 (metK), as in step 1 of module M00034.
2. S-Adenosyl-L-methionine <=> S-Adenosyl-L-homocysteine (R10404, EC 2.1.1.-). Catalysed by putative AdoMet-dependent methyltransferase: A21D_01798.
3. S-Adenosyl-L-homocysteine <=> S-Ribosyl-L-homocysteine. S-Adenosyl-L-homocysteine + H2O <=> S-Ribosyl-L-homocysteine + Adenine (R00194, EC 3.2.2.9). Catalysed by adenosylhomocysteine nucleosidase: mtnN.
4. S-Ribosyl-L-homocysteine <=> L-Homocysteine. Reaction R01291. No gene is listed for this step.
5. L-Homocysteine <=> L-Cystathionine. Reaction R10305. No gene is listed for this step.
6. L-Cystathionine <=> L-Cysteine. Reaction R01001. No gene is listed for this step.

## Guanine ribonucleotide degradation, GMP => Urate (module M00959, partly present)
1. GMP <=> Guanosine. GMP + H2O <=> Guanosine + Orthophosphate (R01227, EC 3.1.3.5). Catalysed by 5'/3'-nucleotidase: surE.
2. Guanosine <=> Guanine. Guanosine + Orthophosphate <=> Guanine + alpha-D-Ribose 1-phosphate (R02147, EC 2.4.2.1). Catalysed by purine-nucleoside phosphorylase: punA; purine-nucleoside phosphorylase: deoD; purine-nucleoside/S-methyl-5'-thioadenosine phosphorylase / adenosine deaminase: A21D_03729.
3. Guanine <=> Xanthine. Guanine + H2O <=> Xanthine + Ammonia (R01676, EC 3.5.4.3). Catalysed by guanine deaminase: guaD (A21D_01924).
4. Xanthine <=> Urate. Reaction R02103 or R02107. No gene is listed for this step.

## Serine biosynthesis, glycerate-3P => serine (module M00020, partly present)
1. 3-Phospho-D-glycerate <=> 3-Phosphonooxypyruvate. 3-Phospho-D-glycerate + NAD+ <=> 3-Phosphonooxypyruvate + NADH + H+ (R01513, EC 1.1.1.95). Catalysed by D-3-phosphoglycerate dehydrogenase / 2-oxoglutarate reductase: serA (A21D_02549).
2. 3-Phosphonooxypyruvate <=> O-Phospho-L-serine. Reaction R04173. No gene is listed for this step.
3. O-Phospho-L-serine <=> L-Serine. O-Phospho-L-serine + H2O <=> L-Serine + Orthophosphate (R00582, EC 3.1.3.3). Catalysed by phosphoserine phosphatase: yjjG_2 (A21D_02546).

## UDP-GalNAcA biosynthesis, UDP-GlcNAc => UDP-GalNAcA (module M01036, partly present)
1. UDP-N-acetyl-alpha-D-glucosamine <=> UDP-N-acetyl-2-amino-2-deoxy-D-glucuronate. UDP-N-acetyl-alpha-D-glucosamine + 2 NAD+ + H2O <=> UDP-N-acetyl-2-amino-2-deoxy-D-glucuronate + 2 NADH + 2 H+ (R00421, EC 1.1.1.136). Catalysed by UDP-N-acetyl-D-glucosamine/UDP-N-acetyl-D-galactosamine dehydrogenase: wbpA_1 (A21D_00536); UDP-N-acetyl-D-glucosamine dehydrogenase: wbpA_3 (A21D_01755).
2. UDP-N-acetyl-2-amino-2-deoxy-D-glucuronate <=> UDP-N-acetyl-D-galactosaminuronic acid. Reaction R08706. No gene is listed for this step.
3. From the substrate of step 1: UDP-N-acetyl-alpha-D-glucosamine <=> UDP-N-acetyl-D-galactosamine. Reaction R00418. No gene is listed for this step.
4. UDP-N-acetyl-D-galactosamine <=> UDP-N-acetyl-D-galactosaminuronic acid. UDP-N-acetyl-D-galactosamine + 2 NAD+ + H2O <=> UDP-N-acetyl-D-galactosaminuronic acid + 2 NADH + 2 H+ (R06894, EC 1.1.1.-). Catalysed by UDP-N-acetyl-D-glucosamine/UDP-N-acetyl-D-galactosamine dehydrogenase: wbpA_1.

## Further reactions
* 3-Hydroxypropionyl-CoA <=> Propenoyl-CoA. 3-Hydroxypropionyl-CoA <=> Propenoyl-CoA + H2O (R03045, EC 4.2.1.17). Catalysed by enoyl-CoA hydratase: echA8_2.
* Propanoyl-CoA <=> (S)-Methylmalonyl-CoA. ATP + Propanoyl-CoA + HCO3- <=> ADP + Orthophosphate + (S)-Methylmalonyl-CoA (R01859, EC 6.4.1.3). Catalysed by propionyl-CoA carboxylase beta subunit: A21D_02437.
* (S)-Methylmalonyl-CoA <=> (R)-Methylmalonyl-CoA. (R)-Methylmalonyl-CoA <=> (S)-Methylmalonyl-CoA (R02765, EC 5.1.99.1). Catalysed by methylmalonyl-CoA/ethylmalonyl-CoA epimerase: A21D_03298.
* trans,trans-Farnesyl diphosphate <=> Presqualene diphosphate. 2 trans,trans-Farnesyl diphosphate <=> Diphosphate + Presqualene diphosphate (R00702, EC 2.5.1.21). Catalysed by farnesyl-diphosphate farnesyltransferase: crtB (A21D_00748).
* Presqualene diphosphate <=> Squalene. Presqualene diphosphate + NADPH + H+ <=> Diphosphate + Squalene + NADP+ (R02872, EC 2.5.1.21). Catalysed by farnesyl-diphosphate farnesyltransferase: crtB.
* Catechol <=> 2-Hydroxymuconate semialdehyde. Catechol + Oxygen <=> 2-Hydroxymuconate semialdehyde (R00816, EC 1.13.11.2). Catalysed by catechol 2,3-dioxygenase: catE (A21D_00778).
* Acetaldehyde <=> Acetyl-CoA. Acetaldehyde + CoA + NAD+ <=> Acetyl-CoA + NADH + H+ (R00228, EC 1.2.1.10). Catalysed by acetaldehyde dehydrogenase (acetylating): adhE_1 (A21D_00370); acetaldehyde dehydrogenase / alcohol dehydrogenase: adhE_2 (A21D_02890).
